One subsystem of GCA_010669225.1 (dienerlab/2026_strain_course), a genome-scale metabolic model of an organism or community that the file does not name: 32 reactions and 10 genes.

1. L-Glutamate:NAD+ oxidoreductase (deaminating), EC 1.4.1.3
   H2O + NAD + L-Glutamate <=> H+ + NH3 + NADH + 2-Oxoglutarate  (cytosol)
   Genes: CP048627_1_1745
   KEGG R00243; MetaNetX MNXR100085

2. (S)-malate:NAD+ oxidoreductase, EC 1.1.1.37
   NAD + L-Malate <=> H+ + NADH + Oxaloacetate  (cytosol)
   Genes: CP048627_1_452
   KEGG R00342; MetaNetX MNXR101439

3. acetyl-CoA:oxaloacetate C-acetyltransferase (thioester-hydrolysing), EC 2.3.3.3, 2.3.3.16, 2.3.3.1
   H2O + Acetyl-CoA + Oxaloacetate => H+ + CoA + Citrate  (cytosol)
   KEGG R00351; MetaNetX MNXR96920

4. citrate hydroxymutase, EC 4.2.1.3
   Citrate <=> Isocitrate  (cytosol)
   Genes: CP048627_1_129
   KEGG R01324; MetaNetX MNXR95384

5. Isocitrate:NADP+ oxidoreductase (decarboxylating), EC 1.1.1.42
   NADP + Isocitrate => CO2 + 2-Oxoglutarate + NADPH  (cytosol)
   Genes: CP048627_1_127
   KEGG R00267; MetaNetX MNXR100781

6. Isocitrate:NADP+ oxidoreductase (decarboxylating), EC 1.1.1.42
   NADP + Isocitrate <=> H+ + NADPH + Oxalosuccinate  (cytosol)
   Genes: CP048627_1_127
   KEGG R01899; MetaNetX MNXR105340

7. oxalosuccinate carboxy-lyase (2-oxoglutarate-forming), EC 1.1.1.42
   H+ + Oxalosuccinate => CO2 + 2-Oxoglutarate  (cytosol)
   Genes: CP048627_1_127
   KEGG R00268; MetaNetX MNXR105305

8. Isocitrate:NADP+ oxidoreductase, EC 1.1.1.42
   NADP + D-threo-Isocitric acid <=> H+ + NADPH + Oxalosuccinate  (cytosol)
   Genes: CP048627_1_127

9. Isocitrate:NADP+ oxidoreductase, EC 1.1.1.42
   NADP + D-erythro-Isocitric acid <=> H+ + NADPH + Oxalosuccinate  (cytosol)
   Genes: CP048627_1_127

10. isocitrate hydro-lyase (cis-aconitate-forming), EC 4.2.1.3
   Isocitrate <=> H2O + cis-Aconitate  (cytosol)
   Genes: CP048627_1_129
   KEGG R01900; MetaNetX MNXR95387

11. citrate hydro-lyase (cis-aconitate-forming), EC 4.2.1.3
   Citrate <=> H2O + cis-Aconitate  (cytosol)
   Genes: CP048627_1_129
   KEGG R01325; MetaNetX MNXR95386

12. isocitrate hydro-lyase (cis-aconitate-forming), EC 4.2.1.3
   D-threo-Isocitric acid <=> H2O + cis-Aconitate  (cytosol)
   Genes: CP048627_1_129

13. isocitrate hydro-lyase (cis-aconitate-forming), EC 4.2.1.3
   D-erythro-Isocitric acid <=> H2O + cis-Aconitate  (cytosol)
   Genes: CP048627_1_129

14. citrate hydroxymutase, EC 4.2.1.3
   Citrate <=> D-threo-Isocitric acid  (cytosol)
   Genes: CP048627_1_129

15. Isocitrate:NADP+ oxidoreductase (decarboxylating), EC 1.1.1.42
   NADP + D-threo-Isocitric acid => CO2 + 2-Oxoglutarate + NADPH  (cytosol)
   Genes: CP048627_1_127

16. citrate hydroxymutase, EC 4.2.1.3
   Citrate <=> D-erythro-Isocitric acid  (cytosol)
   Genes: CP048627_1_129

17. Isocitrate:NADP+ oxidoreductase (decarboxylating), EC 1.1.1.42
   NADP + D-erythro-Isocitric acid => CO2 + 2-Oxoglutarate + NADPH  (cytosol)
   Genes: CP048627_1_127

18. (R)-Methylmalonyl-CoA CoA-carbonylmutase, EC 5.4.99.2
   L-methylmalonyl-CoA <=> Succinyl-CoA  (cytosol)
   Genes: CP048627_1_836
   KEGG R00833; MetaNetX MNXR101661

19. Succinate:CoA ligase (ADP-forming), EC 6.2.1.5
   ATP + CoA + Succinate <=> Phosphate + ADP + Succinyl-CoA  (cytosol)
   Genes: CP048627_1_2087 and CP048627_1_2088
   KEGG R00405; MetaNetX MNXR104635

20. (S)-malate hydro-lyase (fumarate-forming), EC 4.2.1.2
   L-Malate <=> H2O + Fumarate  (cytosol)
   Genes: CP048627_1_2128
   KEGG R01082; MetaNetX MNXR99705

21. fumarate reductase, EC 1.3.5.1
   Fumarate + Menaquinol 8 => Succinate + Menaquinone 8  (cytosol)
   Genes: CP048627_1_1816

22. fumarate reductase complex (i.e. FRD, involved in anaerobic respiration, repressed in aerobic respiration), EC 1.3.5.1
   Succinate + Ubiquinone-8 => Fumarate + Ubiquinol-8  (cytosol)
   Genes: CP048627_1_1816

23. fumarate reductase, EC 1.3.5.1
   Fumarate + 2-Demethylmenaquinol 8 => Succinate + 2-Demethylmenaquinone 8  (cytosol)
   Genes: CP048627_1_1816

24. Succinic dehydrogenase, EC 1.3.5.1
   Succinate + Ubiquinone-6 => Fumarate + Ubiquinol-6  (cytosol)
   Genes: CP048627_1_1816

25. fumarate reductase, EC 1.3.5.1
   Fumarate + Menaquinol6 => Succinate + Menaquinone6  (cytosol)
   Genes: CP048627_1_1816

26. succinate dehydrogenase (menaquinol 7:0 proton), EC 1.3.5.1
   Fumarate [cytosol] + mql7 [extracellular space] <=> Succinate [cytosol] + Menaquinone 7 [extracellular space]
   Genes: CP048627_1_1816

27. succinate dehydrogenase (methylmenaquinol 7: 0proton), EC 1.3.5.1
   Fumarate [cytosol] + methymenaquinol 7 [extracellular space] => Succinate [cytosol] + methylmenaquinone 7 [extracellular space]
   Genes: CP048627_1_1816

28. Propanoyl-CoA:carbon-dioxide ligase (ADP-forming), EC 6.4.1.3
   ATP + H2CO3 + Propionyl-CoA => Phosphate + H+ + ADP + D-methylmalonyl-CoA  (cytosol)
   Genes: CP048627_1_1930
   KEGG R01859; MetaNetX MNXR103100

29. Methylmalonyl-CoA epimerase, EC 5.1.99.1
   L-methylmalonyl-CoA <=> D-methylmalonyl-CoA  (cytosol)
   KEGG R02765; MetaNetX MNXR101657

30. Itaconate:CoA ligase (ADP-forming), EC 6.2.1.5
   H+ + ATP + CoA + Itaconate <=> Phosphate + ADP + Itaconyl-CoA  (cytosol)
   Genes: CP048627_1_2087 and CP048627_1_2088
   KEGG R02404; MetaNetX MNXR100884

31. 3-(3,5-Diiodo-4-hydroxyphenyl)lactate:NAD+ oxidoreductase, EC 1.1.1.37
   NAD + 3-(3,5-Diiodo-4-hydroxyphenyl)lactate <=> H+ + NADH + 3,5-Diiodo-4-hydroxyphenylpyruvate  (cytosol)
   Genes: CP048627_1_452
   KEGG R03431; MetaNetX MNXR108165

32. butanoyl-CoA:carbon-dioxide ligase (ADP-forming), EC 6.4.1.3
   4 H+ + ATP + H2CO3 + Butyryl-CoA => Phosphate + ADP + Ethylmalonyl-CoA  (cytosol)
   Genes: CP048627_1_1930
   KEGG R08924; MetaNetX MNXR112415

Genes: CP048627_1_1745, CP048627_1_127, CP048627_1_452, CP048627_1_2087, CP048627_1_2088, CP048627_1_836, CP048627_1_2128, CP048627_1_129, CP048627_1_1930, CP048627_1_1816

Subsystem: methylaspartate cycle